A KEGG organism pathway
Organism: Cysteiniphilum sp. QT6929 (Prokaryotes > Bacteria > other Gammaproteobacteria > Cysteiniphilum)
Genes are placed on KEGG's reference pathway by orthology. The organism may not use every step.

## Reaction sequence 1
1. Pyruvate => (S)-2-Acetolactate. (S)-2-Acetolactate + CO2 <=> 2 Pyruvate (R00226, EC 2.2.1.6). Catalysed by acetolactate synthase I/II/III large subunit: ilvB (NYP54_09130); acetolactate synthase I/III small subunit: NYP54_09135.
2. (S)-2-Acetolactate <=> 3-Hydroxy-3-methyl-2-oxobutanoic acid (R05071, EC 1.1.1.86). Catalysed by ketol-acid reductoisomerase: NYP54_07535.
3. 3-Hydroxy-3-methyl-2-oxobutanoic acid => (R)-2,3-Dihydroxy-3-methylbutanoate. (R)-2,3-Dihydroxy-3-methylbutanoate + NADP+ <=> 3-Hydroxy-3-methyl-2-oxobutanoic acid + NADPH + H+ (R04440, EC 1.1.1.86). Catalysed by ketol-acid reductoisomerase: NYP54_07535.
Alternative to steps 2-3: (S)-2-Acetolactate => (R)-2,3-Dihydroxy-3-methylbutanoate. (R)-2,3-Dihydroxy-3-methylbutanoate + NADP+ <=> (S)-2-Acetolactate + NADPH + H+ (R04439, EC 1.1.1.86). Catalysed by ketol-acid reductoisomerase: NYP54_07535.
4. (R)-2,3-Dihydroxy-3-methylbutanoate => 3-Methyl-2-oxobutanoic acid. (R)-2,3-Dihydroxy-3-methylbutanoate <=> 3-Methyl-2-oxobutanoic acid + H2O (R04441, EC 4.2.1.9). Catalysed by dihydroxy-acid dehydratase: ilvD (NYP54_09145).
5. 3-Methyl-2-oxobutanoic acid <=> L-Valine. L-Valine + 2-Oxoglutarate <=> 3-Methyl-2-oxobutanoic acid + L-Glutamate (R01214, EC 2.6.1.42). Catalysed by branched-chain amino acid aminotransferase: NYP54_08305.
6. New starting compound: 2-Oxobutanoate => (S)-2-Aceto-2-hydroxybutanoate. Pyruvate + 2-Oxobutanoate <=> (S)-2-Aceto-2-hydroxybutanoate + CO2 (R08648, EC 2.2.1.6). Catalysed by acetolactate synthase I/II/III large subunit: ilvB; acetolactate synthase I/III small subunit: NYP54_09135.
7. (S)-2-Aceto-2-hydroxybutanoate <=> (R)-3-Hydroxy-3-methyl-2-oxopentanoate (R05069, EC 1.1.1.86). Catalysed by ketol-acid reductoisomerase: NYP54_07535.
8. (R)-3-Hydroxy-3-methyl-2-oxopentanoate => (R)-2,3-Dihydroxy-3-methylpentanoate. (R)-2,3-Dihydroxy-3-methylpentanoate + NADP+ <=> (R)-3-Hydroxy-3-methyl-2-oxopentanoate + NADPH + H+ (R05068, EC 1.1.1.86). Catalysed by ketol-acid reductoisomerase: NYP54_07535.
9. (R)-2,3-Dihydroxy-3-methylpentanoate => (S)-3-Methyl-2-oxopentanoic acid. (R)-2,3-Dihydroxy-3-methylpentanoate <=> (S)-3-Methyl-2-oxopentanoic acid + H2O (R05070, EC 4.2.1.9). Catalysed by dihydroxy-acid dehydratase: ilvD.
10. (S)-3-Methyl-2-oxopentanoic acid <=> L-Isoleucine. L-Isoleucine + 2-Oxoglutarate <=> (S)-3-Methyl-2-oxopentanoic acid + L-Glutamate (R02199, EC 2.6.1.42). Catalysed by branched-chain amino acid aminotransferase: NYP54_08305.

## Reaction sequence 2
1. 5-Phospho-alpha-D-ribose 1-diphosphate => 1-(5-Phospho-D-ribosyl)-ATP. 1-(5-Phospho-D-ribosyl)-ATP + Diphosphate <=> ATP + 5-Phospho-alpha-D-ribose 1-diphosphate (R01071, EC 2.4.2.17). Catalysed by ATP phosphoribosyltransferase: hisG (NYP54_03040).
2. 1-(5-Phospho-D-ribosyl)-ATP => Phosphoribosyl-AMP. 1-(5-Phospho-D-ribosyl)-ATP + H2O <=> Phosphoribosyl-AMP + Diphosphate (R04035, EC 3.6.1.31). Catalysed by phosphoribosyl-AMP cyclohydrolase / phosphoribosyl-ATP pyrophosphohydrolase: hisIE (NYP54_02995).
3. Phosphoribosyl-AMP => 5-(5-Phospho-D-ribosylaminoformimino)-1-(5-phosphoribosyl)-imidazole-4-carboxamide. Phosphoribosyl-AMP + H2O <=> 5-(5-Phospho-D-ribosylaminoformimino)-1-(5-phosphoribosyl)-imidazole-4-carboxamide (R04037, EC 3.5.4.19). Catalysed by phosphoribosyl-AMP cyclohydrolase / phosphoribosyl-ATP pyrophosphohydrolase: hisIE.
4. 5-(5-Phospho-D-ribosylaminoformimino)-1-(5-phosphoribosyl)-imidazole-4-carboxamide <=> N-(5'-Phospho-D-1'-ribulosylformimino)-5-amino-1-(5''-phospho-D-ribosyl)-4-imidazolecarboxamide (R04640, EC 5.3.1.16). Catalysed by phosphoribosylformimino-5-aminoimidazole carboxamide ribotide isomerase: hisA (NYP54_03005).
5. N-(5'-Phospho-D-1'-ribulosylformimino)-5-amino-1-(5''-phospho-D-ribosyl)-4-imidazolecarboxamide => D-erythro-1-(Imidazol-4-yl)glycerol 3-phosphate. N-(5'-Phospho-D-1'-ribulosylformimino)-5-amino-1-(5''-phospho-D-ribosyl)-4-imidazolecarboxamide + L-Glutamine <=> D-erythro-1-(Imidazol-4-yl)glycerol 3-phosphate + 1-(5'-Phosphoribosyl)-5-amino-4-imidazolecarboxamide + L-Glutamate (R04558, EC 4.3.2.10). Catalysed by imidazole glycerol-phosphate synthase subunit HisF: hisF (NYP54_03000); imidazole glycerol-phosphate synthase subunit HisH: hisH (NYP54_03020).
6. D-erythro-1-(Imidazol-4-yl)glycerol 3-phosphate => 3-(Imidazol-4-yl)-2-oxopropyl phosphate. D-erythro-1-(Imidazol-4-yl)glycerol 3-phosphate <=> 3-(Imidazol-4-yl)-2-oxopropyl phosphate + H2O (R03457, EC 4.2.1.19). Catalysed by imidazoleglycerol-phosphate dehydratase / histidinol-phosphatase: hisB (NYP54_03025).
7. 3-(Imidazol-4-yl)-2-oxopropyl phosphate => L-Histidinol phosphate. L-Histidinol phosphate + 2-Oxoglutarate <=> 3-(Imidazol-4-yl)-2-oxopropyl phosphate + L-Glutamate (R03243, EC 2.6.1.9). Catalysed by histidinol-phosphate aminotransferase: hisC (NYP54_03030).
8. L-Histidinol phosphate => L-Histidinol. L-Histidinol phosphate + H2O <=> L-Histidinol + Orthophosphate (R03013, EC 3.1.3.15). Catalysed by imidazoleglycerol-phosphate dehydratase / histidinol-phosphatase: hisB.
9. L-Histidinol => L-Histidinal. L-Histidinol + NAD+ <=> L-Histidinal + NADH + H+ (R03012, EC 1.1.1.23). Catalysed by histidinol dehydrogenase: hisD (NYP54_03035).
10. L-Histidinal => L-Histidine. L-Histidinal + H2O + NAD+ <=> L-Histidine + NADH + H+ (R01163, EC 1.1.1.23). Catalysed by histidinol dehydrogenase: hisD.

## Reaction sequence 3
1. Phosphoenolpyruvate + D-Erythrose 4-phosphate => 2-Dehydro-3-deoxy-D-arabino-heptonate 7-phosphate. Phosphoenolpyruvate + D-Erythrose 4-phosphate + H2O <=> 2-Dehydro-3-deoxy-D-arabino-heptonate 7-phosphate + Orthophosphate (R01826, EC 2.5.1.54). Catalysed by 3-deoxy-7-phosphoheptulonate synthase: NYP54_10165.
2. 2-Dehydro-3-deoxy-D-arabino-heptonate 7-phosphate => 3-Dehydroquinate. 2-Dehydro-3-deoxy-D-arabino-heptonate 7-phosphate <=> 3-Dehydroquinate + Orthophosphate (R03083, EC 4.2.3.4). Catalysed by 3-dehydroquinate synthase: aroB (NYP54_09940).
3. 3-Dehydroquinate => 3-Dehydroshikimate. 3-Dehydroquinate <=> 3-Dehydroshikimate + H2O (R03084, EC 4.2.1.10). Catalysed by 3-dehydroquinate dehydratase II: aroQ (NYP54_07940).
4. 3-Dehydroshikimate => Shikimate. Shikimate + NADP+ <=> 3-Dehydroshikimate + NADPH + H+ (R02413, EC 1.1.1.25). Catalysed by shikimate dehydrogenase: aroE (NYP54_06895).
5. Shikimate => Shikimate 3-phosphate. ATP + Shikimate <=> ADP + Shikimate 3-phosphate (R02412, EC 2.7.1.71). Catalysed by shikimate kinase: aroK (NYP54_09935).
6. Shikimate 3-phosphate => 5-O-(1-Carboxyvinyl)-3-phosphoshikimate. Phosphoenolpyruvate + Shikimate 3-phosphate <=> Orthophosphate + 5-O-(1-Carboxyvinyl)-3-phosphoshikimate (R03460, EC 2.5.1.19). Catalysed by 3-phosphoshikimate 1-carboxyvinyltransferase: aroA (NYP54_10535).
7. 5-O-(1-Carboxyvinyl)-3-phosphoshikimate => Chorismate. 5-O-(1-Carboxyvinyl)-3-phosphoshikimate <=> Chorismate + Orthophosphate (R01714, EC 4.2.3.5). Catalysed by chorismate synthase: aroC (NYP54_07865).

## Reaction sequence 4
1. Chorismate => Anthranilate. Chorismate + Ammonia <=> Anthranilate + Pyruvate + H2O (R00985, EC 4.1.3.27). Catalysed by anthranilate synthase component II: NYP54_03305; anthranilate synthase: NYP54_01070. Alternatively: Chorismate + L-Glutamine <=> Anthranilate + Pyruvate + L-Glutamate (R00986, EC 4.1.3.27). Catalysed by anthranilate synthase component II: NYP54_03305; anthranilate synthase: NYP54_01070.
2. Anthranilate => N-(5-Phospho-D-ribosyl)anthranilate. N-(5-Phospho-D-ribosyl)anthranilate + Diphosphate <=> Anthranilate + 5-Phospho-alpha-D-ribose 1-diphosphate (R01073, EC 2.4.2.18). Catalysed by anthranilate phosphoribosyltransferase: trpD (NYP54_10530).
3. N-(5-Phospho-D-ribosyl)anthranilate <=> 1-(2-Carboxyphenylamino)-1-deoxy-D-ribulose 5-phosphate (R03509, EC 5.3.1.24). Catalysed by phosphoribosylanthranilate isomerase: NYP54_06855.
4. 1-(2-Carboxyphenylamino)-1-deoxy-D-ribulose 5-phosphate => Indoleglycerol phosphate. 1-(2-Carboxyphenylamino)-1-deoxy-D-ribulose 5-phosphate <=> Indoleglycerol phosphate + CO2 + H2O (R03508, EC 4.1.1.48). Catalysed by indole-3-glycerol phosphate synthase: trpC (NYP54_05770).
5. Indoleglycerol phosphate => L-Tryptophan. L-Serine + Indoleglycerol phosphate <=> L-Tryptophan + D-Glyceraldehyde 3-phosphate + H2O (R02722, EC 4.2.1.20). Catalysed by tryptophan synthase alpha chain: trpA (NYP54_00765); tryptophan synthase beta chain: trpB (NYP54_00760).

## Reaction sequence 5
1. L-Aspartate => 4-Phospho-L-aspartate. ATP + L-Aspartate <=> ADP + 4-Phospho-L-aspartate (R00480, EC 2.7.2.4). Catalysed by aspartate kinase: lysC (NYP54_05760); bifunctional aspartokinase / homoserine dehydrogenase 1: thrA (NYP54_11200).
2. 4-Phospho-L-aspartate => L-Aspartate 4-semialdehyde. L-Aspartate 4-semialdehyde + Orthophosphate + NADP+ <=> 4-Phospho-L-aspartate + NADPH + H+ (R02291, EC 1.2.1.11). Catalysed by aspartate-semialdehyde dehydrogenase: asd (NYP54_10705).
3. L-Aspartate 4-semialdehyde => L-Homoserine. L-Homoserine + NAD+ <=> L-Aspartate 4-semialdehyde + NADH + H+ (R01773, EC 1.1.1.3). Catalysed by bifunctional aspartokinase / homoserine dehydrogenase 1: thrA. Alternatively: L-Homoserine + NADP+ <=> L-Aspartate 4-semialdehyde + NADPH + H+ (R01775, EC 1.1.1.3). Catalysed by bifunctional aspartokinase / homoserine dehydrogenase 1: thrA.
4. L-Homoserine => O-Phospho-L-homoserine. ATP + L-Homoserine <=> ADP + O-Phospho-L-homoserine (R01771, EC 2.7.1.39). Catalysed by homoserine kinase: NYP54_11210.
5. O-Phospho-L-homoserine => L-Threonine. O-Phospho-L-homoserine + H2O <=> L-Threonine + Orthophosphate (R01466, EC 4.2.3.1). Catalysed by threonine synthase: thrC (NYP54_09140), thrC (NYP54_11215).

## Reaction sequence 6
1. D-Fructose 6-phosphate + D-Glyceraldehyde 3-phosphate <=> D-Erythrose 4-phosphate + D-Xylulose 5-phosphate (R01067, EC 2.2.1.1). Catalysed by transketolase: tkt (NYP54_10660).
2. D-Erythrose 4-phosphate + D-Fructose 6-phosphate <=> Sedoheptulose 7-phosphate + D-Glyceraldehyde 3-phosphate. Sedoheptulose 7-phosphate + D-Glyceraldehyde 3-phosphate <=> D-Erythrose 4-phosphate + D-Fructose 6-phosphate (R08575, EC 2.2.1.2). Catalysed by transaldolase: tal (NYP54_00305), NYP54_09300.
3. Sedoheptulose 7-phosphate + D-Glyceraldehyde 3-phosphate <=> D-Ribose 5-phosphate + D-Xylulose 5-phosphate (R01641, EC 2.2.1.1). Catalysed by transketolase: tkt.
4. D-Xylulose 5-phosphate <=> D-Ribulose 5-phosphate. D-Ribulose 5-phosphate <=> D-Xylulose 5-phosphate (R01529, EC 5.1.3.1). Catalysed by ribulose-phosphate 3-epimerase: rpe (NYP54_01085).
5. D-Ribulose 5-phosphate <=> D-Ribose 5-phosphate. D-Ribose 5-phosphate <=> D-Ribulose 5-phosphate (R01056, EC 5.3.1.6). Catalysed by ribose 5-phosphate isomerase A: rpiA (NYP54_07605).

## Reaction sequence 7
1. 3-Phospho-D-glycerate <=> 3-Phosphonooxypyruvate. 3-Phospho-D-glycerate + NAD+ <=> 3-Phosphonooxypyruvate + NADH + H+ (R01513, EC 1.1.1.95). Catalysed by D-3-phosphoglycerate dehydrogenase / 2-oxoglutarate reductase: serA (NYP54_09185).
2. 3-Phosphonooxypyruvate <=> O-Phospho-L-serine. O-Phospho-L-serine + 2-Oxoglutarate <=> 3-Phosphonooxypyruvate + L-Glutamate (R04173, EC 2.6.1.52). Catalysed by phosphoserine aminotransferase: serC (NYP54_05550).
3. O-Phospho-L-serine => L-Serine. O-Phospho-L-serine + H2O <=> L-Serine + Orthophosphate (R00582, EC 3.1.3.3). Catalysed by phosphoserine phosphatase: NYP54_10405.

## Reaction sequence 8
1. Oxaloacetate + Acetyl-CoA => Citrate. Citrate + CoA <=> Acetyl-CoA + H2O + Oxaloacetate (R00351, EC 2.3.3.1). Catalysed by citrate synthase: NYP54_05860.
2. Citrate => Isocitrate. Citrate <=> cis-Aconitate + H2O (R01325, EC 4.2.1.3). Catalysed by aconitate hydratase: acnA (NYP54_05250). Then: Isocitrate <=> cis-Aconitate + H2O (R01900, EC 4.2.1.3). Catalysed by aconitate hydratase: acnA. Alternatively: Citrate <=> Isocitrate (R01324, EC 4.2.1.3). Catalysed by aconitate hydratase: acnA.
3. Isocitrate => 2-Oxoglutarate. Isocitrate + NADP+ <=> Oxalosuccinate + NADPH + H+ (R01899, EC 1.1.1.42). Catalysed by isocitrate dehydrogenase: NYP54_05635. Then: Oxalosuccinate <=> 2-Oxoglutarate + CO2 (R00268, EC 1.1.1.42). Catalysed by isocitrate dehydrogenase: NYP54_05635. Alternatively: Isocitrate + NADP+ <=> 2-Oxoglutarate + CO2 + NADPH + H+ (R00267, EC 1.1.1.42). Catalysed by isocitrate dehydrogenase: NYP54_05635.

## Reaction sequence 9
1. L-Glutamate => L-Glutamyl 5-phosphate. ATP + L-Glutamate <=> ADP + L-Glutamyl 5-phosphate (R00239, EC 2.7.2.11). Catalysed by glutamate 5-kinase: proB (NYP54_01935).
2. L-Glutamyl 5-phosphate => L-Glutamate 5-semialdehyde. L-Glutamate 5-semialdehyde + Orthophosphate + NADP+ <=> L-Glutamyl 5-phosphate + NADPH + H+ (R03313, EC 1.2.1.41). Catalysed by glutamate-5-semialdehyde dehydrogenase: NYP54_01930.
3. L-Glutamate 5-semialdehyde => (S)-1-Pyrroline-5-carboxylate. L-Glutamate 5-semialdehyde <=> (S)-1-Pyrroline-5-carboxylate + H2O (R03314). Non-enzymatic.
4. (S)-1-Pyrroline-5-carboxylate => L-Proline. L-Proline + NADP+ <=> (S)-1-Pyrroline-5-carboxylate + NADPH + H+ (R01251, EC 1.5.1.2). Catalysed by pyrroline-5-carboxylate reductase: proC (NYP54_09490).

## Reaction sequence 10 (genes listed for only part of it)
1. L-Aspartate => 4-Phospho-L-aspartate. Reaction R00480 (lysC, thrA), as in step 1 of reaction sequence 5.
2. 4-Phospho-L-aspartate => L-Aspartate 4-semialdehyde. Reaction R02291 (asd), as in step 2 of reaction sequence 5.
3. L-Aspartate 4-semialdehyde => (2S,4S)-4-Hydroxy-2,3,4,5-tetrahydrodipicolinate. L-Aspartate 4-semialdehyde + Pyruvate <=> (2S,4S)-4-Hydroxy-2,3,4,5-tetrahydrodipicolinate + H2O (R10147, EC 4.3.3.7). Catalysed by 4-hydroxy-tetrahydrodipicolinate synthase: dapA (NYP54_05750).
4. (2S,4S)-4-Hydroxy-2,3,4,5-tetrahydrodipicolinate => 2,3,4,5-Tetrahydrodipicolinate. 2,3,4,5-Tetrahydrodipicolinate + NAD+ + H2O <=> (2S,4S)-4-Hydroxy-2,3,4,5-tetrahydrodipicolinate + NADH + H+ (R04198, EC 1.17.1.8). Catalysed by 4-hydroxy-tetrahydrodipicolinate reductase: NYP54_05755. Alternatively: 2,3,4,5-Tetrahydrodipicolinate + NADP+ + H2O <=> (2S,4S)-4-Hydroxy-2,3,4,5-tetrahydrodipicolinate + NADPH + H+ (R04199, EC 1.17.1.8). Catalysed by 4-hydroxy-tetrahydrodipicolinate reductase: NYP54_05755.
5. 2,3,4,5-Tetrahydrodipicolinate => N-Succinyl-2-L-amino-6-oxoheptanedioate. Succinyl-CoA + 2,3,4,5-Tetrahydrodipicolinate + H2O <=> CoA + N-Succinyl-2-L-amino-6-oxoheptanedioate (R04365, EC 2.3.1.117). Catalysed by 2,3,4,5-tetrahydropyridine-2,6-dicarboxylate N-succinyltransferase: NYP54_05745.
6. N-Succinyl-2-L-amino-6-oxoheptanedioate => N-Succinyl-LL-2,6-diaminoheptanedioate. N-Succinyl-LL-2,6-diaminoheptanedioate + 2-Oxoglutarate <=> N-Succinyl-2-L-amino-6-oxoheptanedioate + L-Glutamate (R04475, EC 2.6.1.17). Catalysed by acetylornithine/N-succinyldiaminopimelate aminotransferase: NYP54_04605.
7. N-Succinyl-LL-2,6-diaminoheptanedioate => LL-2,6-Diaminoheptanedioate. Reaction R02734. No gene is listed for this step.
8. LL-2,6-Diaminoheptanedioate <=> meso-2,6-Diaminoheptanedioate (R02735, EC 5.1.1.7). Catalysed by diaminopimelate epimerase: dapF (NYP54_05505).
9. meso-2,6-Diaminoheptanedioate => L-Lysine. meso-2,6-Diaminoheptanedioate <=> L-Lysine + CO2 (R00451, EC 4.1.1.20). Catalysed by diaminopimelate decarboxylase: NYP54_05740.

## Reaction sequence 11 (genes listed for only part of it)
1. L-Aspartate => 4-Phospho-L-aspartate. Reaction R00480 (lysC, thrA), as in step 1 of reaction sequence 5.
2. 4-Phospho-L-aspartate => L-Aspartate 4-semialdehyde. Reaction R02291 (asd), as in step 2 of reaction sequence 5.
3. L-Aspartate 4-semialdehyde => L-Homoserine. Reaction R01773 (thrA), as in step 3 of reaction sequence 5. Alternatively: Reaction R01775 (thrA), as in step 3 of reaction sequence 5.
4. L-Homoserine => O-Succinyl-L-homoserine. Reaction R01777. No gene is listed for this step.
5. O-Succinyl-L-homoserine => L-Cystathionine. Reaction R03260. No gene is listed for this step.
6. From the product of step 3: L-Homoserine => O-Phospho-L-homoserine. Reaction R01771 (NYP54_11210), as in step 4 of reaction sequence 5.
7. O-Phospho-L-homoserine => L-Cystathionine. Reaction R13363. No gene is listed for this step.
8. L-Cystathionine => L-Homocysteine. L-Cystathionine + H2O <=> L-Homocysteine + Ammonia + Pyruvate (R01286, EC 4.4.1.13). Catalysed by cysteine-S-conjugate beta-lyase: NYP54_03870, NYP54_06090.
9. L-Homocysteine => L-Methionine. 5-Methyltetrahydrofolate + L-Homocysteine <=> Tetrahydrofolate + L-Methionine (R00946, EC 2.1.1.13). Catalysed by 5-methyltetrahydrofolate--homocysteine methyltransferase: metH (NYP54_03885).

## Reaction sequence 12 (genes listed for only part of it)
1. L-Glutamate => N-Acetyl-L-glutamate. Reaction R00259. No gene is listed for this step.
2. N-Acetyl-L-glutamate => N-Acetyl-L-glutamate 5-phosphate. ATP + N-Acetyl-L-glutamate <=> ADP + N-Acetyl-L-glutamate 5-phosphate (R02649, EC 2.7.2.8). Catalysed by acetylglutamate kinase: argB (NYP54_04590).
3. N-Acetyl-L-glutamate 5-phosphate => N-Acetyl-L-glutamate 5-semialdehyde. N-Acetyl-L-glutamate 5-semialdehyde + Orthophosphate + NADP+ <=> N-Acetyl-L-glutamate 5-phosphate + NADPH + H+ (R03443, EC 1.2.1.38). Catalysed by N-acetyl-gamma-glutamyl-phosphate reductase: argC (NYP54_04610).
4. N-Acetyl-L-glutamate 5-semialdehyde => N-Acetylornithine. N-Acetylornithine + 2-Oxoglutarate <=> N-Acetyl-L-glutamate 5-semialdehyde + L-Glutamate (R02283, EC 2.6.1.11). Catalysed by acetylornithine/N-succinyldiaminopimelate aminotransferase: NYP54_04605.
5. N-Acetylornithine + Carbamoyl phosphate => N-Acetyl-L-citrulline. Reaction R07245. No gene is listed for this step.
6. N-Acetyl-L-citrulline => L-Citrulline. N-Acetyl-L-citrulline + H2O <=> Acetate + L-Citrulline (R09107, EC 3.5.1.16). Catalysed by acetylornithine deacetylase: NYP54_04585.
7. L-Citrulline + L-Aspartate => N-(L-Arginino)succinate. ATP + L-Citrulline + L-Aspartate <=> AMP + Diphosphate + N-(L-Arginino)succinate (R01954, EC 6.3.4.5). Catalysed by argininosuccinate synthase: argG (NYP54_04615).
8. N-(L-Arginino)succinate => L-Arginine + Fumarate. N-(L-Arginino)succinate <=> Fumarate + L-Arginine (R01086, EC 4.3.2.1). Catalysed by argininosuccinate lyase: argH (NYP54_04580).

## Reaction sequence 13 (genes listed for only part of it)
1. Glycerone phosphate <=> D-Glyceraldehyde 3-phosphate. D-Glyceraldehyde 3-phosphate <=> Glycerone phosphate (R01015, EC 5.3.1.1). Catalysed by triosephosphate isomerase (TIM): tpiA (NYP54_08835).
2. D-Glyceraldehyde 3-phosphate <=> 3-Phospho-D-glyceroyl phosphate. D-Glyceraldehyde 3-phosphate + Orthophosphate + NAD+ <=> 3-Phospho-D-glyceroyl phosphate + NADH + H+ (R01061, EC 1.2.1.12). Catalysed by glyceraldehyde 3-phosphate dehydrogenase (phosphorylating): gap (NYP54_10665).
3. 3-Phospho-D-glyceroyl phosphate <=> 3-Phospho-D-glycerate. ATP + 3-Phospho-D-glycerate <=> ADP + 3-Phospho-D-glyceroyl phosphate (R01512, EC 2.7.2.3). Catalysed by phosphoglycerate kinase: NYP54_10670.
4. 3-Phospho-D-glycerate <=> 2-Phospho-D-glycerate. 2-Phospho-D-glycerate <=> 3-Phospho-D-glycerate (R01518, EC 5.4.2.12). Catalysed by 2,3-bisphosphoglycerate-independent phosphoglycerate mutase: gpmI (NYP54_05890).
5. 2-Phospho-D-glycerate <=> Phosphoenolpyruvate. Reaction R00658. No gene is listed for this step.
6. Phosphoenolpyruvate => Pyruvate. ATP + Pyruvate <=> ADP + Phosphoenolpyruvate (R00200, EC 2.7.1.40). Catalysed by pyruvate kinase: pyk (NYP54_10675).

## Reaction sequence 14
1. Chorismate <=> Prephenate (R01715, EC 5.4.99.5). Catalysed by chorismate mutase / prephenate dehydrogenase: tyrA (NYP54_10575).
2. Prephenate => Phenylpyruvate. Prephenate <=> Phenylpyruvate + H2O + CO2 (R01373, EC 4.2.1.51, 4.2.1.91). Catalysed by cyclohexadienyl dehydratase: NYP54_07490; prephenate dehydratase: pheA (NYP54_00275).
3. Phenylpyruvate => L-Phenylalanine. L-Phenylalanine + 2-Oxoglutarate <=> Phenylpyruvate + L-Glutamate (R00694, EC 2.6.1.1, 2.6.1.9). Catalysed by aspartate aminotransferase: NYP54_01800, NYP54_09720; histidinol-phosphate aminotransferase: hisC.

## Reaction sequence 15
1. Chorismate => Prephenate. Reaction R01715 (tyrA), as in step 1 of reaction sequence 14.
2. Prephenate => 3-(4-Hydroxyphenyl)pyruvate. Prephenate + NAD+ <=> 3-(4-Hydroxyphenyl)pyruvate + CO2 + NADH + H+ (R01728, EC 1.3.1.12). Catalysed by chorismate mutase / prephenate dehydrogenase: tyrA.
3. 3-(4-Hydroxyphenyl)pyruvate => L-Tyrosine. L-Tyrosine + 2-Oxoglutarate <=> 3-(4-Hydroxyphenyl)pyruvate + L-Glutamate (R00734, EC 2.6.1.1, 2.6.1.9). Catalysed by aspartate aminotransferase: NYP54_01800, NYP54_09720; histidinol-phosphate aminotransferase: hisC.

## Reaction sequence 16 (genes listed for only part of it)
1. Pyruvate => (R)-2-Methylmalate. Reaction R07399. No gene is listed for this step.
2. (R)-2-Methylmalate => 2-Methylmaleate. (R)-2-Methylmalate <=> 2-Methylmaleate + H2O (R03896, EC 4.2.1.35). Catalysed by 3-isopropylmalate/(R)-2-methylmalate dehydratase large subunit: leuC (NYP54_08315); 3-isopropylmalate/(R)-2-methylmalate dehydratase small subunit: leuD (NYP54_08320).
3. 2-Methylmaleate => D-erythro-3-Methylmalate. 2-Methylmaleate + H2O <=> D-erythro-3-Methylmalate (R03898, EC 4.2.1.35). Catalysed by 3-isopropylmalate/(R)-2-methylmalate dehydratase large subunit: leuC; 3-isopropylmalate/(R)-2-methylmalate dehydratase small subunit: leuD.
4. D-erythro-3-Methylmalate => 2-Oxobutanoate. 2-Oxobutanoate + CO2 + NADH + H+ <=> D-erythro-3-Methylmalate + NAD+ (R00994, EC 1.1.1.85). Catalysed by 3-isopropylmalate dehydrogenase: leuB (NYP54_08340).

## Further reactions
L-Methionine => S-Adenosyl-L-methionine. Orthophosphate + Diphosphate + S-Adenosyl-L-methionine <=> ATP + L-Methionine + H2O (R00177, EC 2.5.1.6). Catalysed by S-adenosylmethionine synthetase: metK (NYP54_04675).
N-Acetylornithine => L-Ornithine. N-Acetylornithine + H2O <=> Acetate + L-Ornithine (R00669, EC 3.5.1.16). Catalysed by acetylornithine deacetylase: NYP54_04585.
L-Arginine => L-Ornithine + Urea. L-Arginine + H2O <=> L-Ornithine + Urea (R00551, EC 3.5.3.1). Catalysed by arginase: NYP54_06900.
D-Fructose 1,6-bisphosphate <=> D-Glyceraldehyde 3-phosphate. D-Fructose 1,6-bisphosphate <=> Glycerone phosphate + D-Glyceraldehyde 3-phosphate (R01068, EC 4.1.2.13). Catalysed by fructose-bisphosphate aldolase, class II: fba (NYP54_10680).
L-Arogenate => L-Phenylalanine. L-Arogenate <=> L-Phenylalanine + H2O + CO2 (R00691, EC 4.2.1.51, 4.2.1.91). Catalysed by cyclohexadienyl dehydratase: NYP54_07490; prephenate dehydratase: pheA.
D-Ribose 5-phosphate => 5-Phospho-alpha-D-ribose 1-diphosphate. ATP + D-Ribose 5-phosphate <=> AMP + 5-Phospho-alpha-D-ribose 1-diphosphate (R01049, EC 2.7.6.1). Catalysed by ribose-phosphate pyrophosphokinase: NYP54_04080.
3-Methyl-2-oxobutanoic acid => alpha-Isopropylmalate. alpha-Isopropylmalate + CoA <=> Acetyl-CoA + 3-Methyl-2-oxobutanoic acid + H2O (R01213, EC 2.3.3.13). Catalysed by 2-isopropylmalate synthase: NYP54_08310.
alpha-Isopropylmalate => (2R,3S)-3-Isopropylmalate. (2R,3S)-3-Isopropylmalate <=> alpha-Isopropylmalate (R10170, EC 4.2.1.33). Catalysed by 3-isopropylmalate/(R)-2-methylmalate dehydratase large subunit: leuC; 3-isopropylmalate/(R)-2-methylmalate dehydratase small subunit: leuD.
(2R,3S)-3-Isopropylmalate => 4-Methyl-2-oxopentanoate. (2R,3S)-3-Isopropylmalate + NAD+ <=> 4-Methyl-2-oxopentanoate + CO2 + NADH + H+ (R10052, EC 1.1.1.85). Catalysed by 3-isopropylmalate dehydrogenase: leuB.
L-Aspartate <=> Oxaloacetate. L-Aspartate + 2-Oxoglutarate <=> Oxaloacetate + L-Glutamate (R00355, EC 2.6.1.1). Catalysed by aspartate aminotransferase: NYP54_01800, NYP54_09720.
L-Glutamate => L-Glutamine. ATP + L-Glutamate + Ammonia <=> ADP + Orthophosphate + L-Glutamine (R00253, EC 6.3.1.2). Catalysed by glutamine synthetase: glnA (NYP54_06480).
Glycine <=> L-Serine. 5,10-Methylenetetrahydrofolate + Glycine + H2O <=> Tetrahydrofolate + L-Serine (R00945, EC 2.1.2.1). Catalysed by glycine hydroxymethyltransferase: NYP54_09855.
L-Serine => Pyruvate. L-Serine <=> Pyruvate + Ammonia (R00220, EC 4.3.1.17). Catalysed by L-serine dehydratase: NYP54_01735.
L-Ornithine => L-Proline. L-Ornithine <=> L-Proline + Ammonia (R00671, EC 4.3.1.12). Catalysed by ornithine cyclodeaminase: NYP54_06905.
(S)-1-Pyrroline-5-carboxylate => L-Proline. L-Proline + NAD+ <=> (S)-1-Pyrroline-5-carboxylate + NADH + H+ (R01248, EC 1.5.1.2). Catalysed by pyrroline-5-carboxylate reductase: proC.
L-Phenylalanine => L-Tyrosine. Tetrahydrobiopterin + L-Phenylalanine + Oxygen <=> Dihydrobiopterin + L-Tyrosine + H2O (R01795, EC 1.14.16.1). Catalysed by phenylalanine-4-hydroxylase: phhA (NYP54_00380).
L-Histidinol => L-Histidine. L-Histidinol + 2 NAD+ + H2O <=> L-Histidine + 2 NADH + 2 H+ (R01158, EC 1.1.1.23). Catalysed by histidinol dehydrogenase: hisD.
L-Leucine <=> 4-Methyl-2-oxopentanoate. L-Leucine + 2-Oxoglutarate <=> 4-Methyl-2-oxopentanoate + L-Glutamate (R01090, EC 2.6.1.42). Catalysed by branched-chain amino acid aminotransferase: NYP54_08305.

Name of this pathway: Biosynthesis of amino acids - Cysteiniphilum sp. QT6929
KEGG pathway cys01230
Class: Pathway map

## Modules complete in this genome
Valine/isoleucine biosynthesis, pyruvate => valine / 2-oxobutanoate => isoleucine (M00019)
Serine biosynthesis, glycerate-3P => serine (M00020)
Shikimate pathway, phosphoenolpyruvate + erythrose-4P => chorismate (M00022)
Tryptophan biosynthesis, chorismate => tryptophan (M00023)
Histidine biosynthesis, PRPP => histidine (M00026)
Citrate cycle, first carbon oxidation, oxaloacetate => 2-oxoglutarate (M00010)
PRPP biosynthesis, ribose-5P => PRPP (M00005)
Pentose phosphate pathway, non-oxidative phase, fructose-6P => ribose-5P (M00007)
Proline biosynthesis, glutamate => proline (M00015)
Threonine biosynthesis, aspartate => homoserine => threonine (M00018)
Leucine biosynthesis, 2-oxoisovalerate => 2-oxoisocaproate (M00432)
